AGORA2 Streptococcus agalactiae GB00932: Tetrahydrobiopterin metabolism
Organism: Streptococcus agalactiae GB00932
4 reactions and 4 genes.

1. GTP Cyclohydrolase I, EC 3.5.4.16
   GTP + Water => 7,8-dihydroneopterin 3-triphosphate(4-) + Formate + proton  (cytosol)
   Genes: 1154954.3.1578_1.peg
   Rhea 17476; KEGG R00424; MetaNetX MNXR100453

2. Tetrahydrobiopterin-4A-Carbinolamine Dehydratase
   4a-hydroxytetrahydrobiopterin => 6,7-dihydrobiopterin + Water  (cytosol)
   Genes: WP_000403403.1
   MetaNetX MNXR104802

3. 6, 7-Dihydropteridine Reductase, EC 1.5.1.34
   6,7-dihydrobiopterin + proton + Nicotinamide adenine dinucleotide - reduced => Nicotinamide adenine dinucleotide + 5,6,7,8-tetrahydrobiopterin  (cytosol)
   Genes: SAG0363_RS118800 or SAG0363_RS111880
   MetaNetX MNXR97436

4. NADPH:6, 7-Dihydropteridine Oxidoreductase Ec:1.5.1.34
   6,7-dihydrobiopterin + proton + Nicotinamide adenine dinucleotide phosphate - reduced => Nicotinamide adenine dinucleotide phosphate + 5,6,7,8-tetrahydrobiopterin  (cytosol)
   Genes: SAG0363_RS118800 or SAG0363_RS111880
   MetaNetX MNXR105334